One subsystem of Results_151012_ethanol_0.25_iMM904_NADcorrected_1127_FTHFLm (tlawrence3/Tasmanian-Devil), a genome-scale metabolic model of Saccharomyces cerevisiae S288C: 3 reactions and 2 genes.
The model file names no subsystems; reactions are grouped by the subsystem or pathway that their identifiers have in BiGG, VMH, KEGG or MetaCyc, so a group may be only a fragment of its pathway.

1. Methylglyoxal synthase, EC 4.2.3.3
   Dihydroxyacetone_phosphate => Methylglyoxal + Phosphate  (cytosol)

2. Lactoylglutathione lyase, EC 4.4.1.5
   Reduced_glutathione + Methylglyoxal => R S Lactoylglutathione  (cytosol)
   Genes: GLO1

3. Hydroxyacylglutathione hydrolase, EC 3.1.2.6
   H2O + R S Lactoylglutathione => Reduced_glutathione + H + D_Lactate  (cytosol)
   Genes: GLO2

Genes: GLO2, GLO1

Subsystem: Methylglyoxal Metabolism